GCA_000018045.1 (dienerlab/2026_strain_course): vanillin and vanillate degradation II
Organism: an organism or community that the file does not name
3 reactions and 7 genes.

1. vanillin:NAD oxidoreductase (rxn03969_c0), EC 1.2.1.67
   H2O + NAD + Vanillin => 2 H+ + NADH + Vanillate  (cytosol)
   Genes: CP000822_1_1206 or CP000822_1_1231 or CP000822_1_1289 or CP000822_1_2136 or CP000822_1_3338 or CP000822_1_3857 or CP000822_1_4186

2. G6PDH1 (rxn10902_c0), EC 1.2.1.67
   NAD + D-glucose-6-phosphate => H+ + NADH + 6-phospho-D-glucono-1-5-lactone  (cytosol)
   Genes: CP000822_1_1206 or CP000822_1_1231 or CP000822_1_2136 or CP000822_1_3338 or CP000822_1_3857 or CP000822_1_4186

3. Vanillin: NAD oxidoreductase (34dhbald) (rxn12681_c0), EC 1.2.1.67
   H2O + NAD + Protocatechualdehyde <=> H+ + NADH + Protocatechuate  (cytosol)
   Genes: CP000822_1_1206 or CP000822_1_1231 or CP000822_1_1289 or CP000822_1_2136 or CP000822_1_3338 or CP000822_1_3857 or CP000822_1_4186